One subsystem of Lachnobacterium_bovis_C6A12_[LacbovC6A12_FD]-draft (thh32/MiMiC2), a genome-scale metabolic model of Lachnobacterium bovis C6A12: 3 reactions and 3 genes.

reaction | equation | compartment | EC | gene rule | PMID
ATP:alpha-D-glucose-1-phosphate adenylyltransferase | ATP + Glucose-1-phosphate <-> PPi + ADPglucose | cytosol | 2.7.7.27 | scaffold00001_321217_319979 or scaffold00001_319958_318864 | -
1,4-alpha-glucan branching enzyme (glycogen -> bglycogen) | branching glycogen -> Glycogen | cytosol | 2.4.1.18 | scaffold00009_16535_18424 | -
1,4-alpha-glucan branching enzyme | Amylose <-> Glycogen | cytosol | 2.4.1.18 | scaffold00009_16535_18424 | -

Genes: scaffold00001_321217_319979, scaffold00001_319958_318864, scaffold00009_16535_18424

Subsystem: starch biosynthesis